Lysine metabolism in Bacteroides sp 3 1 40A
Subsystem of AGORA2 Bacteroides sp 3 1 40A, a genome-scale metabolic model of Bacteroides sp 3 1 40A, version 2.01. It holds 9 reactions and 13 genes.

1. 4-hydroxy-tetrahydrodipicolinate synthase
   L-Aspartate 4-semialdehyde + Pyruvate ⇌ 4-hydroxy-tetrahydrodipicolinate + H2O + H+  (cytosol)
   Genes: 469593.3.1088.peg or 469593.3.4071.peg

2. 4-hydroxy-tetrahydrodipicolinate reductase
   4-hydroxy-tetrahydrodipicolinate + H+ + NADH ⇌ H2O + NAD+ + 2,3,4,5-Tetrahydrodipicolinate  (cytosol)
   Genes: 469593.3.769.peg

3. L,L-diaminopimelate aminotransferase, EC 2.6.1.83
   LL-2,6-Diaminoheptanedioate + 2-Oxoglutarate ⇌ L-glutamate + H2O + H+ + 2,3,4,5-Tetrahydrodipicolinate  (cytosol)
   Genes: 469593.3.peg.3505
   MetaNetX MNXR33992

4. N-acetyl-L,L-diaminopimelate deacetylase, EC 3.5.1.47
   H2O + N6-Acetyl-LL-2,6-diaminoheptanedioate ⇌ LL-2,6-Diaminoheptanedioate + Acetate  (cytosol)
   Genes: 469593.3.3504_17.peg or 469593.3.4069_17.peg
   MetaNetX MNXR6536

5. diaminopimelate epimerase, EC 5.1.1.7
   LL-2,6-Diaminoheptanedioate ⇌ meso-2,6-Diaminoheptanedioate  (cytosol)
   Genes: 469593.3.4689.peg
   MetaNetX MNXR1432

6. dihydrodipicolinate synthase, EC 4.3.3.7
   L-Aspartate 4-semialdehyde + Pyruvate → 2,3-Dihydrodipicolinate + 2 H2O + H+  (cytosol)
   Genes: 469593.3.peg.1088 or 469593.3.peg.4071
   MetaNetX MNXR1557

7. dihydrodipicolinate reductase (NADPH), EC 1.3.1.26
   2,3-Dihydrodipicolinate + H+ + NADPH → NADP+ + 2,3,4,5-Tetrahydrodipicolinate  (cytosol)
   Genes: 469593.3.peg.769
   MetaNetX MNXR1556

8. L-2-Amino-6-oxopimelate conversion to 2,3,4,5-Tetrahydrodipicolinate (spontaneous)
   L-2-Amino-6-oxopimelate → H2O + H+ + 2,3,4,5-Tetrahydrodipicolinate  (cytosol)
   Genes: 469593.3.3505_12.peg
   MetaNetX MNXR15641

9. Lysine 2,3-aminomutase (EC 5.4.3.2)
   L-lysine ⇌ (3S)-3,6-Diaminohexanoate  (cytosol)
   Genes: 469593.3.peg.4001 and 469593.3.peg.4002
   MetaNetX MNXR3345

Genes: 469593.3.peg.3505, 469593.3.769.peg, 469593.3.1088.peg, 469593.3.4071.peg, 469593.3.3504_17.peg, 469593.3.4069_17.peg, 469593.3.4689.peg, 469593.3.peg.769, 469593.3.peg.1088, 469593.3.peg.4071, 469593.3.3505_12.peg, 469593.3.peg.4001, 469593.3.peg.4002